Rectum.out.p_ctg.gfa.seq.fa.len.circular.fa.137 (ParkinsonLab/ChickenGIT_modeling): adenosine nucleotides degradation II
Organism: an organism or community that the file does not name
13 reactions and 2 genes.

reaction | equation | compartment | EC | gene rule | PMID
Adenosine aminohydrolase | H2O + H+ + Adenosine => NH3 + Inosine | cytosol | 3.5.4.4 | - | -
inosine:phosphate alpha-D-ribosyltransferase | Phosphate + Inosine <=> Ribose 1-phosphate + HYXN | cytosol | 2.4.2.1 | Rectum_out_p_ctg_gfa_seq_fa_len_circular_1096193_1096867 | -
Deoxyinosine:orthophosphate ribosyltransferase | Phosphate + Deoxyinosine <=> HYXN + deoxyribose-1-phosphate | cytosol | 2.4.2.2, 2.4.2.4 | Rectum_out_p_ctg_gfa_seq_fa_len_circular_1096193_1096867 or Rectum_out_p_ctg_gfa_seq_fa_len_circular_1102378_1103574 | -
Deoxyguanosine:orthophosphate ribosyltransferase | Phosphate + Deoxyguanosine <=> Guanine + deoxyribose-1-phosphate | cytosol | 2.4.2.2, 2.4.2.4 | Rectum_out_p_ctg_gfa_seq_fa_len_circular_1096193_1096867 or Rectum_out_p_ctg_gfa_seq_fa_len_circular_1102378_1103574 | -
guanosine:phosphate alpha-D-ribosyltransferase | Phosphate + Guanosine <=> Ribose 1-phosphate + Guanine | cytosol | 2.4.2.1 | Rectum_out_p_ctg_gfa_seq_fa_len_circular_1096193_1096867 | -
Adenosine:phosphate alpha-D-ribosyltransferase | Phosphate + Adenosine <=> Adenine + Ribose 1-phosphate | cytosol | 2.4.2.1 | Rectum_out_p_ctg_gfa_seq_fa_len_circular_1096193_1096867 | -
Deoxyadenosine:orthophosphate ribosyltransferase | Phosphate + Deoxyadenosine <=> Adenine + deoxyribose-1-phosphate | cytosol | 2.4.2.1 | Rectum_out_p_ctg_gfa_seq_fa_len_circular_1096193_1096867 | -
deoxyuridine:orthophosphate 2-deoxy-D-ribosyltransferase | Phosphate + Deoxyuridine <=> Uracil + deoxyribose-1-phosphate | cytosol | 2.4.2.2, 2.4.2.4 | Rectum_out_p_ctg_gfa_seq_fa_len_circular_1096193_1096867 or Rectum_out_p_ctg_gfa_seq_fa_len_circular_1102378_1103574 | -
purine-nucleoside:phosphate ribosyltransferase | Phosphate + Nebularine <=> Ribose 1-phosphate + Purine | cytosol | 2.4.2.1 | Rectum_out_p_ctg_gfa_seq_fa_len_circular_1096193_1096867 | -
N-Ribosylnicotinamide:orthophosphate ribosyltransferase | Phosphate + N-Ribosylnicotinamide => H+ + Ribose 1-phosphate + Nicotinamide | cytosol | 2.4.2.1 | Rectum_out_p_ctg_gfa_seq_fa_len_circular_1096193_1096867 | -
Nicotinate D-ribonucleoside:orthophosphate ribosyltransferase | Phosphate + Nicotinate D-ribonucleoside => H+ + Ribose 1-phosphate + Niacin | cytosol | 2.4.2.1 | Rectum_out_p_ctg_gfa_seq_fa_len_circular_1096193_1096867 | -
Xanthosine:orthophosphate ribosyltransferase | Phosphate + Xanthosine => Ribose 1-phosphate + XAN | cytosol | 2.4.2.1 | Rectum_out_p_ctg_gfa_seq_fa_len_circular_1096193_1096867 | -
Deoxyadenosine aminohydrolase | H2O + H+ + Deoxyadenosine => NH3 + Deoxyinosine | cytosol | 3.5.4.4 | - | -

Genes: Rectum_out_p_ctg_gfa_seq_fa_len_circular_1096193_1096867, Rectum_out_p_ctg_gfa_seq_fa_len_circular_1102378_1103574